# Cardiolipin Biosynthesis CL(13:0/i-14:0/i-21:0/a-25:0) (SMP0272121)

Organism: Mus musculus
Category: Metabolite Pathway / Metabolic

## Summary
Cardiolipin (CL) is an important component of the inner mitochondrial membrane where it constitutes about 20% of the total lipid composition. It is essential for the optimal function of numerous enzymes that are involved in mitochondrial energy metabolism (Wikipedia). Cardiolipin biosynthesis occurs mainly in the mitochondria, but there also exists an alternative synthesis route for CDP-diacylglycerol that takes place in the endoplasmic reticulum. This second route may supplement this pathway. All membrane-localized enzymes are coloured dark green in the image. First, dihydroxyacetone phosphate (or glycerone phosphate) from glycolysis is used by the cytosolic enzyme glycerol-3-phosphate dehydrogenase [NAD(+)] to synthesize sn-glycerol 3-phosphate. Second, the mitochondrial outer membrane enzyme glycerol-3-phosphate acyltransferase esterifies an acyl-group to the sn-1 position of sn-glycerol 3-phosphate to form 1-acyl-sn-glycerol 3-phosphate (lysophosphatidic acid or LPA). Third, the enzyme 1-acyl-sn-glycerol-3-phosphate acyltransferase converts LPA into phosphatidic acid (PA or 1,2-diacyl-sn-glycerol 3-phosphate) by esterifying an acyl-group to the sn-2 position of the glycerol backbone. PA is then transferred to the inner mitochondrial membrane to continue cardiolipin synthesis. Fourth, magnesium-dependent phosphatidate cytidylyltransferase catalyzes the conversion of PA into CDP-diacylglycerol. Fifth, CDP-diacylglycerol--glycerol-3-phosphate 3-phosphatidyltransferase synthesizes phosphatidylglycerophosphate (PGP). Sixth, phosphatidylglycerophosphatase and protein-tyrosine phosphatase dephosphorylates PGP to form phosphatidylglycerol (PG). Last, cardiolipin synthase catalyzes the synthesis of cardiolipin by transferring a phosphatidyl group from a second CDP-diacylglycerol to PG. It requires a divalent metal cation cofactor.

## References
PMID 3027100, PMID 3755721, PMID 3015943, PMID 1721057, PMID 16682971, PMID 16141072